glycerol-3-phosphate to cytochrome bo oxidase electron transfer in an organism or community that the file does not name
Subsystem of soybeangeorge (diCenzo-Lab/011_2023_Soybean_FBA), a genome-scale metabolic model of an organism or community that the file does not name. It holds 3 reactions and 3 genes.
The model file names no subsystems; reactions are grouped by the subsystem or pathway that their identifiers have in BiGG, VMH, KEGG or MetaCyc, so a group may be only a fragment of its pathway.

- sn-glycerol 3-phosphate + ubiquinone-8 => dihydroxyacetone phosphate + ubiquinol-8 in the cytosol. sn-glycerol 3-phosphate:ubiquinone-8 oxidoreductase, encoded by GN7V-48990 or GN7V-63767 or GN7V-53382.
- sn-glycerol 3-phosphate + an ubiquinone => dihydroxyacetone phosphate + an ubiquinol in the cytosol. sn-glycerol 3-phosphate:ubiquinone oxidoreductase, encoded by GN7V-48990 or GN7V-63767 or GN7V-53382.
- sn-glycerol 3-phosphate + an ubiquinone => dihydroxyacetone phosphate + an ubiquinol in the cytosol. sn-glycerol 3-phosphate:ubiquinone oxidoreductase, encoded by GN7V-63767 or GN7V-53382 or GN7V-48990.